One subsystem of 1263757.3 (emmamglass/PATHGENN), a genome-scale metabolic model of Mycoplasmoides pneumoniae 54524: 3 reactions and 1 gene.
The model file names no subsystems; reactions are grouped by the subsystem or pathway that their identifiers have in BiGG, VMH, KEGG or MetaCyc, so a group may be only a fragment of its pathway.
Identifiers like phb:HYN04_09505 are KEGG genes, often of other species, which seem to stand in for this genome's matching genes.

- 2-Phenyl-1,3-propanediol monocarbamate + NAD <-> 3-Carbamoyl-2-phenylpropionaldehyde + NADH + H+ in the cytosol. 2-phenyl-1,3-propanediol monocarbamate:NAD+ oxidoreductase (EC 1.1.1.1), encoded by phb:HYN04_09505.
- 4-Hydroxy-5-phenyltetrahydro-1,3-oxazin-2-one + NAD -> 5-Phenyl-1,3-oxazinane-2,4-dione + NADH + H+ in the cytosol. 4-hydroxy-5-phenyltetrahydro-1,3-oxazin-2-one:NAD+ oxidoreductase (EC 1.1.1.1), encoded by phb:HYN04_09505.
- Aldophosphamide + NADH + H+ <-> Alcophosphamide + NAD in the cytosol. alcophosphamide:NAD+ oxidoreductase (EC 1.1.1.1), encoded by phb:HYN04_09505.

Subsystem: Drug metabolism - cytochrome P450